Glycolysis/gluconeogenesis in Helicobacter pylori GAM101Biv
Subsystem of AGORA2 Helicobacter pylori GAM101Biv, a genome-scale metabolic model of Helicobacter pylori GAM101Biv, version 2.01. It holds 23 reactions and 24 genes.
Reactions are grouped by the subsystem they have in other AGORA2 strains.

- Ethanol + Nicotinamide adenine dinucleotide <-> Acetaldehyde + proton + Nicotinamide adenine dinucleotide - reduced in the cytoplasm. alcohol dehydrogenase (ethanol) (EC 1.1.1.1, 1.1.1.71), encoded by HMPREF1392_RS09485 or WP_025448515.1 or WP_025448665.1 or HMPREF1392_RS03060 or HMPREF1392_RS09485 or WP_025448515.1 or WP_025448665.1 or HMPREF1392_RS03060.
- Acetaldehyde + Water + Nicotinamide adenine dinucleotide -> Acetate + 2 proton + Nicotinamide adenine dinucleotide - reduced in the cytoplasm. Aldehyde Dehydrogenase (Acetaldehyde, NAD) (EC 1.2.1.3, 1.2.1.5), encoded by WP_001924283.1.
- Acetate + ATP + Coenzyme A -> Acetyl-CoA + AMP + Diphosphate in the cytoplasm. Acetyl Coenzyme A Synthetase (EC 6.2.1.1), encoded by WP_001924682.1 or HMPREF1392_RS05670.
- S-Acetyldihydrolipoamide + Coenzyme A <-> Acetyl-CoA + dihydrolipoamide in the cytoplasm. pyruvate dehydrogenase (dihydrolipoamide) reversible (EC 2.3.1.12), no gene assigned.
- dihydrolipoamide + Nicotinamide adenine dinucleotide -> proton + lipoamide + Nicotinamide adenine dinucleotide - reduced in the cytoplasm. pyruvate dehydrogenase (dihydrolipoamide dehydrogenase) (EC 1.8.1.4), no gene assigned.
- proton + lipoamide + Pyruvate -> S-Acetyldihydrolipoamide + Carbon dioxide in the cytoplasm. pyruvate dehydrogenase (lipoamide) (EC 1.2.4.1), no gene assigned.
- D-Glycerate 2-phosphate <-> Water + Phosphoenolpyruvate in the cytoplasm. Enolase (EC 4.2.1.11), encoded by 1159020.3.349_3.peg.
- D-Fructose 1,6-bisphosphate <-> Dihydroxyacetone phosphate + Glyceraldehyde 3-phosphate in the cytoplasm. Fructose-Bisphosphate Aldolase (EC 4.1.2.13), encoded by 1159020.3.371_5.peg.
- Dihydroxyacetone phosphate <-> Glyceraldehyde 3-phosphate in the cytoplasm. Triose-Phosphate Isomerase (EC 5.3.1.1), encoded by 1159020.3.389_45.peg.
- Glyceraldehyde 3-phosphate + Nicotinamide adenine dinucleotide + hydrogenphosphate <-> 3-Phospho-D-glyceroyl phosphate + proton + Nicotinamide adenine dinucleotide - reduced in the cytoplasm. Glyceraldehyde-3-Phosphate Dehydrogenase (EC 1.2.1.12, 1.2.1.59), encoded by 1159020.3.1446_11.peg or 1159020.3.1589_11.peg.
- 3-Phospho-D-glyceroyl phosphate <-> 2,3-bisphosphonato-D-glycerate(5-) + proton in the cytoplasm. Diphosphoglyceromutase (EC 5.4.2.4), encoded by HMPREF1392_RS05195.
- 3-Phospho-D-glycerate + ATP <-> 3-Phospho-D-glyceroyl phosphate + ADP in the cytoplasm. Phosphoglycerate Kinase (EC 2.7.2.3), encoded by 1159020.3.1590_30.peg.
- D-Fructose 1,6-bisphosphate + Water -> D-Fructose 6-phosphate + hydrogenphosphate in the cytoplasm. Fructose-Bisphosphatase (EC 3.1.3.11), encoded by 1159020.3.1069_8.peg.
- beta-D-glucose 6-phosphate <-> D-Fructose 6-phosphate in the cytoplasm. beta-D-Glucose 6-phosphate ketol-isomerase (EC 5.3.1.9), encoded by HMPREF1392_RS10145 or WP_000957620.1.
- D-Glucose 6-phosphate <-> D-Fructose 6-phosphate in the cytoplasm. Glucose-6-Phosphate Isomerase (EC 5.3.1.9), encoded by 1159020.3.1014_27.peg.
- ATP + D-glucose -> ADP + D-Glucose 6-phosphate + proton in the cytoplasm. Hexokinase (D-Glucose:ATP) (EC 2.7.1.1, 2.7.1.2), encoded by HMPREF1392_RS09480 or WP_001925491.1.
- D-Glucose 6-phosphate <-> beta-D-glucose 6-phosphate in the cytoplasm. alpha-D-Glucose 6-phosphate ketol-isomerase (EC 5.3.1.9), encoded by WP_000957620.1 or HMPREF1392_RS10145.
- D-Glucose 1-phosphate <-> D-Glucose 6-phosphate in the cytoplasm. Phosphoglucomutase (EC 5.4.2.2, 5.4.2.5, 5.4.2.8), encoded by HMPREF1392_RS05195.
- ATP + beta D-glucose -> ADP + beta-D-glucose 6-phosphate + proton in the cytoplasm. ATPD-glucose 6-phosphotransferase (EC 2.7.1.1), encoded by WP_001925491.1 or HMPREF1392_RS09480.
- ATP + D-Tagatose 6-phosphate -> ADP + proton + D-Tagatose 1,6-biphosphate in the cytoplasm. Phosphofructokinase (EC 2.7.1.11), encoded by WP_001925348.1.
- D-Glycerate 2-phosphate <-> 3-Phospho-D-glycerate in the cytoplasm. Phosphoglycerate Mutase (EC 5.4.2.1, 5.4.2.11, 5.4.2.12), encoded by 1159020.3.571_34.peg.
- ATP + Water + Pyruvate -> AMP + 2 proton + Phosphoenolpyruvate + hydrogenphosphate in the cytoplasm. phosphoenolpyruvate synthase (EC 2.7.9.2), encoded by HMPREF1392_RS03800 or WP_001924358.1.
- D-Glyceraldehyde + Water + Nicotinamide adenine dinucleotide <-> D-glycerate + 2 proton + Nicotinamide adenine dinucleotide - reduced in the cytoplasm. D-Glyceraldehyde:NAD+ Oxidoreductase Ec:1.2.1.3, encoded by WP_001924283.1.

Genes: WP_001924682.1, HMPREF1392_RS05670, HMPREF1392_RS09485, WP_025448515.1, WP_025448665.1, HMPREF1392_RS03060, WP_001924283.1, HMPREF1392_RS05195, 1159020.3.349_3.peg, 1159020.3.371_5.peg, 1159020.3.1069_8.peg, WP_000957620.1, HMPREF1392_RS10145, 1159020.3.1446_11.peg, 1159020.3.1589_11.peg, HMPREF1392_RS09480, WP_001925491.1, WP_001925348.1, 1159020.3.1014_27.peg, 1159020.3.1590_30.peg, 1159020.3.571_34.peg, HMPREF1392_RS03800, WP_001924358.1, 1159020.3.389_45.peg